ModelinRefCondition_g1p (SystemsBioinformatics/cbmpy): Ubiquinone and other pterpenoids biosynthesis
Organism: an organism or community that the file does not name
7 reactions.
The model file names no subsystems; reactions are grouped by the subsystem or pathway that their identifiers have in BiGG, VMH, KEGG or MetaCyc, so a group may be only a fragment of its pathway.

reaction | equation | compartment | EC | gene rule | PMID
DHNAPHT: 1,4-dihydroxy-2-naphthoate phytyltransferase | 2 Oxidized ferredoxin + Phytyl diphosphate + 1,4-Dihydroxy-2-naphthoate → H+ + CO2 + Diphosphate + 2 Reduced ferredoxin + Demethylphylloquinone | cytosol | - | - | -
HGPHT: homogenitisate phytyltransferase | H+ + Homogentisate + Phytyl diphosphate → CO2 + Diphosphate + 2-Methyl-6-phytylquinol | cytosol | 2.5.1.115 | - | -
TOCOPHS2: tocopherol cyclase (d) | 2-Methyl-6-phytylquinol → delta-Tocopherol | cytosol | 5.5.1.24 | - | -
TOCOPHOM2: tocopherol O-methyltransferase(2) | S-Adenosyl-L-methionine + delta-Tocopherol ⇌ H+ + S-Adenosyl-L-homocysteine + beta-Tocopherol | cytosol | 2.1.1.95 | - | -
MPBQ: 2-methyl-6-phytylbenzoquinone methyltransferase | S-Adenosyl-L-methionine + 2-Methyl-6-phytylquinol ⇌ H+ + S-Adenosyl-L-homocysteine + 2,3-Dimethyl-5-phytylquinol | cytosol | 2.1.1.295 | - | -
TOCOPHS1: tocopherol cyclase (g) | 2,3-Dimethyl-5-phytylquinol ⇌ gamma-Tocopherol | cytosol | 5.5.1.24 | - | -
TOCOPHOM1: tocopherol O-methyltransferase | S-Adenosyl-L-methionine + gamma-Tocopherol ⇌ H+ + S-Adenosyl-L-homocysteine + alpha-Tocopherol | cytosol | 2.1.1.95 | - | -